AGORA2 Escherichia coli 2867750: Galactose metabolism
Organism: Escherichia coli 2867750
15 reactions and 20 genes.

reaction | equation | compartment | EC | gene rule | PMID
galactose-6-phosphate isomerase | 6-Phospho-D-galactose ⇌ D-Tagatose 6-phosphate | cytosol | 5.3.1.26 | EC2867750_RS00300 or WP_000151734.1 | -
Galactitol-1-phosphate dehydrogenase | Galactitol 1-phosphate + NAD+ ⇌ H+ + NADH + D-Tagatose 6-phosphate | cytosol | 1.1.1.251 | (WP_000844200.1 or EC2867750_RS12320) or (EC2867750_RS12320 or WP_000844200.1) | -
galactonate dehydratase | D-Galactonate → 2-Dehydro-3-deoxy-D-galactonate + H2O | cytosol | 4.2.1.6 | EC2867750_RS21545 or EC2867750_RS21545 | -
2-dehydro-3-deoxygalactonokinase | 2-Dehydro-3-deoxy-D-galactonate + ATP → 2-Dehydro-3-deoxy-D-galactonate 6-phosphate + ADP + H+ | cytosol | 2.7.1.58 | EC2867750_RS21555 | -
2-dehydro-3-deoxy-6-phosphogalactonate aldolase | 2-Dehydro-3-deoxy-D-galactonate 6-phosphate ⇌ Glyceraldehyde 3-phosphate + Pyruvate | cytosol | 4.1.2.21 | EC2867750_RS21550 or EC2867750_RS07535 | -
Tagatose-bisphosphate aldolase | D-Tagatose 1,6-biphosphate ⇌ Dihydroxyacetone phosphate + Glyceraldehyde 3-phosphate | cytosol | 4.1.2.40 | EC2867750_RS18615 | -
galactitol-1-phosphate:NAD+ oxidoreductase | Galactitol 1-phosphate + NAD+ ⇌ L-Tagatose 6-phosphate + NADH | cytosol | - | WP_000844200.1 or EC2867750_RS12320 | -
3-Ketolactose galactohydrolase | 3-Ketolactose + H2O ⇌ 3-Keto-beta-D-galactose + beta D-glucose | cytosol | - | EC2867750_RS01800 | -
b-galactosidase | H2O + Lactose → D-Galactose + D-glucose | cytosol | 3.2.1.23 | EC2867750_RS01800 or EC2867750_RS01800 | -
Galactokinase | ATP + D-Galactose → ADP + D-galactopyranose 1-phosphate + H+ | cytosol | 2.7.1.6 | WP_000053418.1 or EC2867750_RS03865 | -
Galactose-1-Phosphate Uridylyltransferase | D-galactopyranose 1-phosphate + H+ + UTP ⇌ Diphosphate + UDP-D-galactose(2-) | cytosol | 2.7.7.10, 2.7.7.64 | EC2867750_RS03870 or WP_000191508.1 | -
UDPglucose 4-Epimerase | UDPglucose ⇌ UDP-D-galactose(2-) | cytosol | 5.1.3.2 | EC2867750_RS03875 or WP_001265443.1 | -
UDPglucose-Hexose-1-Phosphate Uridylyltransferase | D-galactopyranose 1-phosphate + UDPglucose ⇌ D-Glucose 1-phosphate + UDP-D-galactose(2-) | cytosol | 2.7.7.12 | - | -
UTP-Glucose-1-Phosphate Uridylyltransferase | D-Glucose 1-phosphate + H+ + UTP ⇌ Diphosphate + UDPglucose | cytosol | 2.7.7.9 | WP_001387793.1 or EC2867750_RS06770 or EC2867750_RS12090 | -
1,4-Lactone hydroxyacylhydrolase | 1,4-Lactone + H2O ⇌ 4-Hydroxyacid + H+ | cytosol | - | WP_001706890.1 | -